THIAZOLE-SYN-GS1 in an organism or community that the file does not name
Subsystem of GCA_000018045.1 (dienerlab/2026_strain_course), a genome-scale metabolic model of an organism or community that the file does not name. It holds 7 reactions and 8 genes.

1. 1-Deoxy-D-xylulose-5-phosphate pyruvate-lyase (carboxylating), EC 2.2.1.7
   H+ + Pyruvate + Glyceraldehyde3-phosphate => CO2 + 1-deoxy-D-xylulose5-phosphate  (cytosol)
   Genes: CP000822_1_2278
   KEGG R05636; MetaNetX MNXR97831

2. thiazole synthase, EC 2.8.1.10
   1-deoxy-D-xylulose5-phosphate + Iminoglycine + C-terminal Gly-NH-CH(2)-C(O)SH residue => 2 H2O + (2R,5Z)-4-methyl-5-[2-(phosphonatooxy)ethylidene]-2,5-dihydro-1,3-thiazole-2-carboxylate + C-terminal Gly-Gly residue  (cytosol)
   Genes: CP000822_1_2495

3. 2-(2-carboxy-4-methylthiazol-5-yl)ethyl phosphate isomerase, EC 5.3.99.10
   (2R,5Z)-4-methyl-5-[2-(phosphonatooxy)ethylidene]-2,5-dihydro-1,3-thiazole-2-carboxylate => 2-(2-Carboxy-4-methylthiazol-5-yl)ethyl phosphate  (cytosol)

4. ATP:[ThiS] adenylyltransferase, EC 2.7.7.73
   ATP + C-terminal Gly-Gly residue => PPi + Adenylated-ThiS-Proteins  (cytosol)
   Genes: CP000822_1_1888 or CP000822_1_2493

5. RXN-9788, EC 2.8.1.7
   2 Reducedferredoxin + a ThiI persulfide + Adenylated-ThiS-Proteins => AMP + 2 Oxidizedferredoxin + a [ThiI sulfur-carrier protein]-L-cysteine + C-terminal Gly-NH-CH(2)-C(O)SH residue  (cytosol)
   Genes: CP000822_1_1423 or CP000822_1_209 or CP000822_1_3476

6. RXN-9787, EC 2.8.1.7
   L-Cysteine + a [ThiI sulfur-carrier protein]-L-cysteine => L-Alanine + a ThiI persulfide  (cytosol)
   Genes: CP000822_1_1423 or CP000822_1_209 or CP000822_1_3476

7. 2-iminoacetate synthase, EC 4.1.99.19
   NADPH + S-Adenosyl-L-methionine + L-Tyrosine => H+ + NADP + L-Methionine + 5'-Deoxyadenosine + p-Cresol + Iminoglycine  (cytosol)
   Genes: CP000822_1_2496

Genes: CP000822_1_2278, CP000822_1_1423, CP000822_1_209, CP000822_1_3476, CP000822_1_1888, CP000822_1_2493, CP000822_1_2495, CP000822_1_2496